One subsystem of SRR9274988.asm1 (Gibbons-Lab/2021_microbiome_course_data), a genome-scale metabolic model of an organism or community that the file does not name: 19 reactions.
The model file names no subsystems; reactions are grouped by the subsystem or pathway that their identifiers have in BiGG, VMH, KEGG or MetaCyc, so a group may be only a fragment of its pathway.

1. 2 5 diketo D gluconate transport via diffusion  extracellular to periplasm
   2,5-diketo-D-gluconate [extracellular space] <=> 2,5-diketo-D-gluconate [periplasm]

2. Ketogluconate transport via diffusion  extracellular to periplasm
   2-Dehydro-D-gluconate [extracellular space] <=> 2-Dehydro-D-gluconate [periplasm]
   MetaNetX MNXR94791

3. 3OXOADPt LPAREN ex RPAREN
   3-Oxoadipate [extracellular space] <=> 3-Oxoadipate [periplasm]
   MetaNetX MNXR94968

4. 4-Hydroxybenzoate transport (extracellular)
   4-Hydroxybenzoate [extracellular space] <=> 4-Hydroxybenzoate [periplasm]
   MetaNetX MNXR95013

5. Beta Alaninamide transport via diffusion  extracellular to periplasm
   Beta Alaninamide [extracellular space] <=> Beta Alaninamide [periplasm]

6. Benzyl alcohol transport via diffusion (extraorganism to periplasm)
   Benzyl alcohol [periplasm] <=> Benzyl alcohol [extracellular space]
   MetaNetX MNXR96361

7. Co transport via diffusion (extracellular to periplasm)
   Carbon monoxide [extracellular space] <=> Carbon monoxide [periplasm]
   Genes: none (spontaneous)
   MetaNetX MNXR96863

8. Creatine transport via diffusion  extracellular to periplasm
   Creatine cytosol [extracellular space] <=> Creatine cytosol [periplasm]

9. Creatinine transport via diffusion  extracellular to periplasm
   Creatinine [extracellular space] <=> Creatinine [periplasm]

10. Ferric-dicitrate transport via ton system (extracellular)
   Fe(III)dicitrate [extracellular space] + H+ [periplasm] => Fe(III)dicitrate [periplasm] + H+ [cytosol]
   MetaNetX MNXR99509

11. Fe-enterobactin transport via ton system (extracellular)
   Fe-enterobactin [extracellular space] + H+ [periplasm] => Fe-enterobactin [periplasm] + H+ [cytosol]
   MetaNetX MNXR99549

12. Glutarate transport via diffusion  extracellular to periplasm
   Glutarate [extracellular space] <=> Glutarate [periplasm]

13. Bicarbonate transport via diffusion (extracellular to periplasm)
   Bicarbonate [extracellular space] <=> Bicarbonate [periplasm]
   Rhea 28695, 28696; MetaNetX MNXR100484

14. Indole 3 acetate transport  exterior
   Indole 3 acetate [periplasm] <=> Indole 3 acetate [extracellular space]

15. Maltohexaose transport via diffusion (extracellular to periplasm) irreversible
   Maltohexaose [extracellular space] => Maltohexaose [periplasm]
   MetaNetX MNXR101354

16. MaltoseMaltotriose transport via diffusion (extracellular to periplasm) irreversible
   Maltose [extracellular space] => Maltose [periplasm]
   Rhea 33171, 33172; MetaNetX MNXR101364

17. R 3 Hydroxy acid transport diffusion C142  extracellularperiplasm
   3 hydroxy 5Z 8Z tetradecedienic acid [periplasm] <=> 3 hydroxy 5Z 8Z tetradecedienic acid [extracellular space]

18. Salmochelin S4 Fe III transport via ton system extracellular
   H+ [periplasm] + Salmochelin-S4-Fe-III [extracellular space] => H+ [cytosol] + Salmochelin-S4-Fe-III [periplasm]
   MetaNetX MNXR104258

19. Trinitrotoluene transport via diffusion  extracellular to periplasm  irreversible
   2 4 6 Trinitrotoluene [extracellular space] => 2 4 6 Trinitrotoluene [periplasm]

Subsystem: Transport, Outer Membrane